1431450.3 (emmamglass/Bacterial_Pathogens_GENRE_Database): Pantothenate and CoA biosynthesis
Organism: Helicobacter pylori PMSS1
10 reactions and 7 genes.
The model file names no subsystems; reactions are grouped by the subsystem or pathway that their identifiers have in BiGG, VMH, KEGG or MetaCyc, so a group may be only a fragment of its pathway.
Identifiers like hcn:HPB14_01625 are KEGG genes, often of other species, which seem to stand in for this genome's matching genes.

1. 2,3-Dihydroxy-3-Methylbutanoate:Nadp+ Oxidoreductase (Isomerizing), EC 1.1.1.86
   NADPH + ALCTT + H+ <=> NADP + 2,3-Dihydroxy-isovalerate  (cytosol)
   Genes: hcn:HPB14_01625

2. ATP:pantothenate 4'-phosphotransferase, EC 2.7.1.33, 2.7.1.34
   Pantetheine + ATP <=> Phosphopantetheine + ADP + H+  (cytosol)
   Genes: hpp:HPP12_0862

3. Pantetheine-Phosphate Adenylyltransferase, EC 2.7.7.3
   ATP + Phosphopantetheine => Dephospho-CoA + PPi  (cytosol)
   Genes: hpyc:HPOKI112_07475

4. Dephospho-Coa Kinase, EC 2.7.1.24
   ATP + Dephospho-CoA => ADP + CoA + H+  (cytosol)
   Genes: hpz:HPKB_0515

5. ATP:pantothenate 4'-phosphotransferase, EC 2.7.1.33
   PAN + ATP <=> ADP + H+ + 4-phosphopantothenate  (cytosol)
   Genes: hpp:HPP12_0862

6. (R)-4'-Phosphopantothenate:L-Cysteine Ligase, EC 6.3.2.5
   4-phosphopantothenate + L-Cysteine + CTP => PPi + CMP + 2 H+ + (R)-4'-Phosphopantothenoyl-L-cysteine  (cytosol)
   Genes: hpb:HELPY_0514

7. N-[(R)-4'-Phosphopantothenoyl]-L-cysteine carboxy-lyase, EC 4.1.1.36
   (R)-4'-Phosphopantothenoyl-L-cysteine + H+ => Phosphopantetheine + CO2  (cytosol)
   Genes: hpb:HELPY_0514

8. ATP:pantothenate 4'-phosphotransferase, EC 2.7.1.33
   N-Pantothenoylcysteine + ATP <=> ADP + H+ + (R)-4'-Phosphopantothenoyl-L-cysteine  (cytosol)
   Genes: hpp:HPP12_0862

9. CoA:apo-[acyl-carrier-protein] pantetheinephosphotransferase, EC 2.7.8.-, 2.7.8.7
   apo-ACP + CoA <=> Adenosine 3-5-bisphosphate + ACP  (cytosol)
   Genes: hpm:HPSJM_04095

10. 3-CH3-2-OXOBUTANOATE-OH-CH3-XFER-RXN, EC 2.1.2.11
   H2O + 3-Methyl-2-oxobutanoate + 5-10-Methylenetetrahydrofolate <=> 2-Dehydropantoate + Tetrahydrofolate  (cytosol)
   Genes: hpg:HPG27_370